GCA_001025215.1 (dienerlab/2026_strain_course): glycogen biosynthesis III (from alpha-maltose 1-phosphate)
Organism: an organism or community that the file does not name
10 reactions and 6 genes.

1. alpha-D-Glucose 1-phosphate 1,6-phosphomutase (rxn00704_c0), EC 5.4.2.2
   Glucose-1-phosphate <-> D-glucose-6-phosphate  (cytosol)
   Genes: AP012330_1_369

2. D-Ribose 1,5-phosphomutase (rxn00778_c0), EC 5.4.2.2
   Ribose 1-phosphate <-> ribose-5-phosphate  (cytosol)
   Genes: AP012330_1_369

3. Maltose alpha-D-glucosylmutase (rxn01134_c0), EC 5.4.99.16
   Maltose <-> TRHL  (cytosol)
   Genes: AP012330_1_1711 or AP012330_1_1769 or AP012330_1_1781 or AP012330_1_1796

4. Maltose alpha-D-glucosylmutase (rxn15225_c0), EC 5.4.99.16
   alpha-Maltose <-> TRHL  (cytosol)
   Genes: AP012330_1_1711 or AP012330_1_1769 or AP012330_1_1781 or AP012330_1_1796

5. Maltose alpha-D-glucosylmutase (rxn15226_c0), EC 5.4.99.16
   beta-Maltose <-> TRHL  (cytosol)
   Genes: AP012330_1_1711 or AP012330_1_1769 or AP012330_1_1781 or AP012330_1_1796

6. alpha-D-Hexose 1-phosphate 1,6-phosphomutase (rxn02379_c0), EC 5.4.2.2
   alpha-D-Hexose 1-phosphate <-> alpha-D-Hexose 6-phosphate  (cytosol)
   Genes: AP012330_1_369

7. 1,4-alpha-glucan branching enzyme (glycogen -> bglycogen) (rxn08605_c0), EC 2.4.1.18
   branching glycogen -> Glycogen  (cytosol)
   Genes: AP012330_1_739

8. 1,4-alpha-glucan branching enzyme (rxn09399_c0), EC 2.4.1.18
   Amylose <-> Glycogen  (cytosol)
   Genes: AP012330_1_739

9. alpha-D-glucose 1,6-phosphomutase (rxn12204_c0), EC 5.4.2.2
   Glucose-1-phosphate <-> beta-D-Glucose 6-phosphate  (cytosol)
   Genes: AP012330_1_369

10. D-Ribose 1,5-phosphomutase (rxn15115_c0), EC 5.4.2.2
   Ribose 1-phosphate <-> alpha-D-Ribose 5-phosphate  (cytosol)
   Genes: AP012330_1_369